Tyrosine metabolism in Streptomyces avermitilis (strain ATCC 31267 / DSM 46492 / JCM 5070 / NCIMB 12804 / NRRL 8165 / MA-4680)
Subsystem of Path2Models BMID000000141877, a genome-scale metabolic model of Streptomyces avermitilis (strain ATCC 31267 / DSM 46492 / JCM 5070 / NCIMB 12804 / NRRL 8165 / MA-4680). It holds 24 reactions and 44 genes.
The model assigns no subsystems; reactions are grouped by the KEGG pathway of their KEGG reaction, so a group may be only a fragment of its pathway. Arrows are two-way because the pipeline did not curate directions.

reaction | equation | compartment | EC | gene rule | PMID
MNXR4910_i: Succinate-semialdehyde:NADP+ oxidoreductase | 2 H(+) + succinate(2-) + NADPH ⇌ 4-oxobutanoate + H2O + NADP(+) | intracellular | 1.2.1.16, 1.2.1.79 | SAVERM_RS25870 [SAV_5016] or SAVERM_RS36645 [SAV_7134] or SAVERM_RS36770 [SAV_7159] or MetaCyc_GJU1_7255_MONOMER or MetaCyc_GJU1_5077_MONOMER or MetaCyc_GJU1_7230_MONOMER | -
MNXR4909_i: Succinate-semialdehyde:NAD+ oxidoreductase | 2 H(+) + NADH(2-) + succinate(2-) ⇌ 4-oxobutanoate + H2O + NAD(+) | intracellular | 1.2.1.16, 1.2.1.24 | SAVERM_RS25870 [SAV_5016] or SAVERM_RS36645 [SAV_7134] or SAVERM_RS36770 [SAV_7159] or MetaCyc_GJU1_7255_MONOMER | -
MNXR111_i: 3,4-dihydroxyphenylethyleneglycol:NAD+ oxidoreductase | 3,4-dihydroxyphenylethyleneglycol + NAD(+) ⇌ H(+) + NADH(2-) + 3,4-dihydroxymandelaldehyde | intracellular | 1.1.1.1 | SAVERM_RS06195 [SAV_1141] or SAVERM_RS07255 [SAV_1357] or SAVERM_RS07430 [SAV_1393] or SAVERM_RS19805 [SAV_3833] or SAVERM_RS27540 [SAV_5335] or SAVERM_RS30265 [SAV_5871] or SAVERM_RS36825 [SAV_7169] or MetaCyc_GJU1_1148_MONOMER or MetaCyc_GJU1_1364_MONOMER or MetaCyc_GJU1_1401_MONOMER or MetaCyc_GJU1_3862_MONOMER or MetaCyc_GJU1_5850_MONOMER or MetaCyc_GJU1_6529_MONOMER or MetaCyc_GJU1_6681_MONOMER or MetaCyc_GJU1_7046_MONOMER | -
MNXR15629_i: 4-Hydroxyphenylethanol:NAD+ oxidoreductase | H(+) + NADH(2-) + (4-hydroxyphenyl)acetaldehyde ⇌ 2-(4-hydroxyphenyl)ethanol + NAD(+) | intracellular | 1.1.1.1, 1.1.1.90 | MetaCyc_GJU1_1148_MONOMER or MetaCyc_GJU1_1364_MONOMER or MetaCyc_GJU1_1401_MONOMER or MetaCyc_GJU1_3862_MONOMER or MetaCyc_GJU1_5850_MONOMER or MetaCyc_GJU1_6529_MONOMER or MetaCyc_GJU1_6681_MONOMER or MetaCyc_GJU1_7046_MONOMER | -
MNXR15471_i: 3-Maleylpyruvate cis-trans-isomerase | 3-maleylpyruvate ⇌ 3-fumarylpyruvate | intracellular | 5.2.1.2, 5.2.1.4 | SAVERM_RS32335 [SAV_6285] or MetaCyc_GJU1_6366_MONOMER | -
MNXR2959_i: Homogentisate:oxygen 1,2-oxidoreductase (decyclizing) | H(+) + 4-maleylacetoacetate ⇌ homogentisate + dioxygen | intracellular | 1.13.11.5 | hmgA [SAV_6587] or MetaCyc_GJU1_6672_MONOMER | -
MNXR120_i: 4-Hydroxyphenylpyruvate:oxygen oxidoreductase (hydroxylating,decarboxylating) | CO(2) + homogentisate ⇌ 3-(4-hydroxyphenyl)pyruvate + dioxygen | intracellular | 1.13.11.27 | SAVERM_RS09375 [SAV_1776] or hppD [SAV_5149] or MetaCyc_GJU1_5215_MONOMER | -
MNXR32524_i: L-tyrosine:2-oxoglutarate aminotransferase | 2-oxoglutarate + L-tyrosine zwitterion ⇌ 3-(4-hydroxyphenyl)pyruvate + L-glutamate | intracellular | 2.6.1.1, 2.6.1.5, 2.6.1.57, 2.6.1.9 | SAVERM_RS07340 [SAV_1375] or hisC [SAV_4261] or SAVERM_RS31690 [SAV_6154] or cobC [SAV_6404] | -
MNXR14134_i: L-Tyrosine:oxygen oxidoreductase (deaminating) | H(+) + H2O + dioxygen + L-tyrosine zwitterion ⇌ H(+) + NH4(+) + 3-(4-hydroxyphenyl)pyruvate + hydrogen peroxide | intracellular | 1.4.3.2 | SAVERM_RS07340 [SAV_1375] or hisC [SAV_4261] or SAVERM_RS31690 [SAV_6154] or cobC [SAV_6404] | -
MNXR18726_i: L-tyrosine:pyruvate aminotransferase | pyruvate + L-tyrosine zwitterion ⇌ 3-(4-hydroxyphenyl)pyruvate + L-alanine zwitterion | intracellular | 2.6.1.58 | SAVERM_RS07340 [SAV_1375] or hisC [SAV_4261] or SAVERM_RS31690 [SAV_6154] or cobC [SAV_6404] | -
MNXR5174_i: Tyramine:oxygen oxidoreductase(deaminating)(flavin-containing) | H2O + dioxygen + tyramine ⇌ NH4(+) + hydrogen peroxide + (4-hydroxyphenyl)acetaldehyde | intracellular | 1.4.3.21, 1.4.3.22, 1.4.3.4, 1.4.3.6, 1.4.9.2 | SAVERM_RS11280 [SAV_2149] | -
MNXR222_i: 4-(2-Aminoethyl)-1,2-benzenediol:oxygen oxidoreductase(deaminating)(flavin-containing) | H2O + dopamine + dioxygen ⇌ 3,4-dihydroxyphenylacetaldehyde + NH4(+) + hydrogen peroxide | intracellular | 1.4.3.21, 1.4.3.4, 1.4.3.6, 1.4.9.2 | SAVERM_RS11280 [SAV_2149] | -
MNXR59729_i: 5,6-dihydroxyindole:oxygen oxidoreductase | 2 H2O + 2 indole-5,6-quinone ⇌ 2 5,6-dihydroxyindole + dioxygen | intracellular | 1.14.18.1 | melC2 [SAV_1137] or SAVERM_RS27680 [SAV_5362] | -
MNXR59511_i: R03674 | H(+) + L-Dopachrome ⇌ CO(2) + 5,6-dihydroxyindole | intracellular | 1.14.18.1 | - | -
MNXR5622_i: L-Tyrosine,L-dopa:oxygen oxidoreductase | L-dopa zwitterion + dioxygen + L-tyrosine zwitterion ⇌ L-dopaquinone zwitterion + H2O + L-dopa zwitterion | intracellular | 1.10.3.1, 1.14.18.1 | melC2 [SAV_1137] or SAVERM_RS27680 [SAV_5362] | -
MNXR55970_i: 1,2-Benzenediol:oxygen oxidoreductase | dioxygen + 2 L-tyrosine zwitterion ⇌ 2 L-dopa zwitterion | intracellular | 1.10.3.1, 1.14.18.1 | melC2 [SAV_1137] or SAVERM_RS27680 [SAV_5362] or MetaCyc_GJU1_1144_MONOMER or MetaCyc_GJU1_5433_MONOMER or MetaCyc_GJU1_7453_MONOMER | -
MNXR5581_i: L-Tyrosine,tetrahydrobiopterin:oxygen oxidoreductase (3-hydroxylating) | 5,6,7,8-tetrahydrobiopterin + dioxygen + L-tyrosine zwitterion ⇌ H2O + D-erythro-7,8-dihydrobiopterin + L-dopa zwitterion | intracellular | 1.14.16.2 | melC2 [SAV_1137] or SAVERM_RS27680 [SAV_5362] | -
MNXR5173_i: 3,4-dihydroxy-L-phenylalanine:oxygen oxidoreductase | 2 L-dopa zwitterion + dioxygen ⇌ 2 L-dopaquinone zwitterion + 2 H2O | intracellular | 1.10.3.-, 1.10.3.1, 1.14.18.1 | MetaCyc_GJU1_1144_MONOMER or MetaCyc_GJU1_5433_MONOMER or MetaCyc_GJU1_7453_MONOMER | -
MNXR59510_i: R03672 | L-Dopachrome + L-dopa zwitterion ⇌ L-dopaquinone zwitterion + leucodopachrome | intracellular | - | - | -
MNXR55295_i: R02962 | H(+) + leucodopachrome ⇌ L-dopaquinone zwitterion | intracellular | - | - | -
MNXR7211_i: Gentisate:oxygen 1,2-oxidoreductase (decyclizing) | H(+) + 3-maleylpyruvate ⇌ dioxygen + 2,5-dihydroxybenzoate | intracellular | 1.13.11.4 | - | -
MNXR41372_i: R03943 | H(+) + S-adenosyl-L-homocysteine + Hordenine ⇌ S-adenosyl-L-methionine + N-methyltyraminium | intracellular | 2.1.1.- | SAVERM_RS12475 [SAV_2389] or SAVERM_RS30095 [SAV_5837] or SAVERM_RS34900 [SAV_6797] | -
MNXR2339_i: 4-fumarylacetoacetate fumarylhydrolase | H2O + 4-fumarylacetoacetate(2-) ⇌ H(+) + acetoacetate + fumarate(2-) | intracellular | 3.7.1.2 | fahA [SAV_4858] or MetaCyc_GJU1_4915_MONOMER | -
MNXR59732_i: R04895 | 2-oxohept-3-enedioate + H2O ⇌ 4-hydroxy-2-ketopimelate | intracellular | 4.2.1.- | MetaCyc_GJU1_2713_MONOMER | -